Pathway: RNA polymerase - Amycolatopsis mediterranei RB
KEGG pathway amz03020
Organism: Amycolatopsis mediterranei RB (Prokaryotes > Bacteria > Actinomycetota > Amycolatopsis)
Genes are placed on KEGG's reference pathway by orthology. The organism may not use every step.
Class: Genetic Information Processing > Transcription

Genes:
rpoB (B737_0655): DNA-directed RNA polymerase subunit beta [K03043; EC 2.7.7.6]
rpoC (B737_0656): DNA-directed RNA polymerase subunit beta' [K03046; EC 2.7.7.6]
rpoA (B737_0707): DNA-directed RNA polymerase subunit alpha [K03040; EC 2.7.7.6]
rpoZ (B737_2729): DNA-directed RNA polymerase subunit omega [K03060; EC 2.7.7.6]
